Pentose phosphate pathway in Bacillus cytotoxicus NVH 391 98
Subsystem of EMBL GEMs Bacillus cytotoxicus NVH 391 98, a genome-scale metabolic model of Bacillus cytotoxicus NVH 391 98. It holds 9 reactions and 7 genes.
The model file names no subsystems; reactions are grouped by the subsystem or pathway that their identifiers have in BiGG, VMH, KEGG or MetaCyc, so a group may be only a fragment of its pathway.

reaction | equation | compartment | EC | gene rule | PMID
G6PI: Glucose 6 phosphate isomerase | D-Glucose 6-phosphate ⇌ Beta D glucose 6 phosphate | cytosol | 5.3.1.9 | WP_012095965.1 | -
G6PBDH: Beta-D-Glucose-6-phosphate NADP+ 1-oxoreductase | NADP+ + Beta D glucose 6 phosphate → 6-phospho-D-glucono-1,5-lactone + H+ + NADPH | cytosol | 1.1.1.49 | - | -
PGL: 6-phosphogluconolactonase | 6-phospho-D-glucono-1,5-lactone + H2O → 6-Phospho-D-gluconate + H+ | cytosol | 3.1.1.31 | WP_012094845.1 | -
GND: Phosphogluconate dehydrogenase | 6-Phospho-D-gluconate + NADP+ → CO2 + NADPH + D-Ribulose 5-phosphate | cytosol | 1.1.1.44 | WP_041809672.1 | -
RPE: Ribulose 5-phosphate 3-epimerase | D-Ribulose 5-phosphate ⇌ D-Xylulose 5-phosphate | cytosol | 5.1.3.1 | WP_012094954.1 | -
TKT1: Transketolase | Alpha-D-Ribose 5-phosphate + D-Xylulose 5-phosphate ⇌ Glyceraldehyde 3-phosphate + Sedoheptulose 7-phosphate | cytosol | 2.2.1.1 | WP_012094778.1 | -
TALA: Transaldolase | Glyceraldehyde 3-phosphate + Sedoheptulose 7-phosphate ⇌ D-Erythrose 4-phosphate + D-Fructose 6-phosphate | cytosol | 2.2.1.2 | WP_011983670.1 | -
TKT2: Transketolase | D-Erythrose 4-phosphate + D-Xylulose 5-phosphate ⇌ D-Fructose 6-phosphate + Glyceraldehyde 3-phosphate | cytosol | 2.2.1.1 | WP_012094778.1 | -
RPI: Ribose-5-phosphate isomerase | Alpha-D-Ribose 5-phosphate ⇌ D-Ribulose 5-phosphate | cytosol | 5.3.1.6 | WP_012096284.1 | -

Genes: WP_012095965.1, WP_041809672.1, WP_012094845.1, WP_012094954.1, WP_012096284.1, WP_011983670.1, WP_012094778.1